KBase model GCF_000015245.1: Arginine and proline metabolism
Organism: Shewanella amazonensis SB2B
29 reactions and 27 genes.
The model file names no subsystems; reactions are grouped by the subsystem or pathway that their identifiers have in BiGG, VMH, KEGG or MetaCyc, so a group may be only a fragment of its pathway.

1. trans-4-Hydroxy-L-proline 2-epimerase (rxn02360_c0), EC 5.1.1.8
   trans-4-Hydroxy-L-proline ⇌ cis-4-Hydroxy-D-proline  (cytosol)
   Genes: SAMA_RS07955
   KEGG R03296

2. 1-Pyrroline-4-hydroxy-2-carboxylate aminohydrolase (decyclizing) (rxn01635_c0), EC 3.5.4.22
   NH3 + 2,5-Dioxopentanoate → H2O + H+ + 1-Pyrroline-4-hydroxy-2-carboxylate  (cytosol)
   Genes: SAMA_RS07960
   KEGG R02280

3. gamma-glutamyl-gamma aminobutyric acid dehydrogenase (rxn05127_c0), EC 1.2.1.-
   H2O + NADP + gamma-glutamyl-gamma-butyraldehyde → NADPH + 2 H+ + gamma-Glutamyl-GABA  (cytosol)
   Genes: SAMA_RS13875
   KEGG R07418

4. N2-Acetyl-L-ornithine:2-oxoglutarate aminotransferase (rxn01637_c0), EC 2.6.1.11
   2-Oxoglutarate + N-Acetylornithine ⇌ L-Glutamate + 2-Acetamido-5-oxopentanoate  (cytosol)
   Genes: SAMA_RS15705 and SAMA_RS08505
   KEGG R02283

5. N2-succinyl-L-ornithine:2-oxoglutarate 5-aminotransferase (rxn02944_c0), EC 2.6.1.13, 2.6.1.81
   2-Oxoglutarate + N2-Succinyl-L-ornithine ⇌ L-Glutamate + N-Succinyl-L-glutamate 5-semialdehyde  (cytosol)
   Genes: SAMA_RS15705 and SAMA_RS08505
   KEGG R04217

6. ATP:L-glutamate 5-phosphotransferase (rxn00179_c0), EC 2.7.2.11
   ATP + L-Glutamate ⇌ ADP + L-Glutamyl 5-phosphate  (cytosol)
   Genes: SAMA_RS13130
   KEGG R00239

7. L-glutamate-5-semialdehyde:NADP+ 5-oxidoreductase (phosphorylating) (rxn02373_c0), EC 1.2.1.41
   NADPH + H+ + L-Glutamyl 5-phosphate → NADP + Phosphate + L-Glutamate5-semialdehyde  (cytosol)
   Genes: SAMA_RS13125
   KEGG R03313

8. L-glutamate 5-semialdehyde dehydratase (spontaneous) (rxn02374_c0)
   L-Glutamate5-semialdehyde → H2O + H+ + 1-Pyrroline-5-carboxylate  (cytosol)
   KEGG R03314

9. Proline dehydrogenase (rxn09188_c0), EC 1.5.99.8
   FAD + L-Proline ⇌ FADH2 + 1-Pyrroline-5-carboxylate  (cytosol)
   Genes: SAMA_RS14020

10. L-Proline:NADP+ 5-oxidoreductase (rxn00931_c0), EC 1.5.1.2
   NADP + L-Proline ⇌ NADPH + 2 H+ + 1-Pyrroline-5-carboxylate  (cytosol)
   Genes: SAMA_RS12935
   KEGG R01251

11. L-Proline:NAD+ 5-oxidoreductase (rxn00929_c0), EC 1.5.1.2
   NAD + L-Proline ⇌ NADH + 2 H+ + 1-Pyrroline-5-carboxylate  (cytosol)
   Genes: SAMA_RS12935
   KEGG R01248

12. L-Glutamate 5-semialdehyde:NAD+ oxidoreductase (rxn00183_c0), EC 1.2.1.88, 1.5.1.12
   H2O + NAD + L-Glutamate5-semialdehyde → NADH + L-Glutamate + 2 H+  (cytosol)
   Genes: SAMA_RS14020
   KEGG R00245

13. Acetyl-CoA:L-glutamate N-acetyltransferase (rxn00192_c0), EC 2.3.1.1
   Acetyl-CoA + L-Glutamate → CoA + H+ + N-Acetyl-L-glutamate  (cytosol)
   Genes: SAMA_RS01770
   KEGG R00259

14. ATP:N-acetyl-L-glutamate 5-phosphotransferase (rxn01917_c0), EC 2.7.2.8
   ATP + N-Acetyl-L-glutamate ⇌ ADP + n-acetylglutamyl-phosphate  (cytosol)
   Genes: SAMA_RS01390
   KEGG R02649

15. N-acetyl-L-glutamate-5-semialdehyde:NADP+ 5-oxidoreductase (phosphrylating) (rxn02465_c0), EC 1.2.1.38
   NADPH + H+ + n-acetylglutamyl-phosphate → NADP + Phosphate + 2-Acetamido-5-oxopentanoate  (cytosol)
   Genes: SAMA_RS01385
   KEGG R03443

16. N-succinyl-L-glutamate amidohydrolase (rxn00291_c0), EC 3.5.1.96
   H2O + N-Succinyl-L-glutamate ⇌ L-Glutamate + Succinate  (cytosol)
   Genes: SAMA_RS08910
   KEGG R00411

17. N-succinyl-L-glutamate 5-semialdehyde:NAD+ oxidoreductase (rxn03422_c0), EC 1.2.1.-, 1.2.1.71
   H2O + NAD + N-Succinyl-L-glutamate 5-semialdehyde → NADH + 2 H+ + N-Succinyl-L-glutamate  (cytosol)
   Genes: SAMA_RS08495 and SAMA_RS15695
   KEGG R05049

18. L-arginine carboxy-lyase (agmatine-forming) (rxn00405_c0), EC 4.1.1.19
   L-Arginine + H+ → CO2 + Agmatine  (cytosol)
   Genes: SAMA_RS10260
   KEGG R00566

19. succinyl-CoA:L-arginine N2-succinyltransferase (rxn00601_c0), EC 2.3.1.109
   L-Arginine + Succinyl-CoA → CoA + H+ + N2-Succinyl-L-arginine  (cytosol)
   Genes: SAMA_RS15700 and SAMA_RS08500
   KEGG R00832

20. N2-succinyl-L-arginine iminohydrolase (decarboxylating) (rxn02927_c0), EC 2.6.1.69, 3.5.3.23
   2 H2O + 2 H+ + N2-Succinyl-L-arginine → CO2 + 2 NH3 + N2-Succinyl-L-ornithine  (cytosol)
   Genes: SAMA_RS06900
   KEGG R04189

21. N2-Acetyl-L-ornithine amidohydrolase (rxn00469_c0), EC 3.5.1.14, 3.5.1.16
   H2O + N-Acetylornithine ⇌ Acetate + Ornithine  (cytosol)
   Genes: SAMA_RS01380
   KEGG R00669

22. L-ornithine carboxy-lyase (putrescine-forming) (rxn00470_c0), EC 4.1.1.17
   Ornithine + H+ → CO2 + Putrescine  (cytosol)
   Genes: SAMA_RS17360
   KEGG R00670

23. L-ornithine ammonia-lyase (cyclizing; L-proline-forming) (rxn00471_c0), EC 4.3.1.12
   Ornithine → NH3 + L-Proline  (cytosol)
   Genes: SAMA_RS13680
   KEGG R00671

24. Carbamoyl-phosphate:L-ornithine carbamoyltransferase (rxn01019_c0), EC 2.1.3.3
   Ornithine + Carbamoylphosphate → Phosphate + H+ + Citrulline  (cytosol)
   Genes: SAMA_RS01395
   KEGG R01398

25. trans-4-Hydroxy-L-proline:(acceptor) oxidoreductase (rxn02359_c0), EC 1.5.-.-
   FAD + trans-4-Hydroxy-L-proline ⇌ FADH2 + 3-Hydroxy-L-1-pyrroline-5-carboxylate  (cytosol)
   Genes: SAMA_RS14020
   KEGG R03295

26. 4-Aminobutyraldehyde:NAD+ oxidoreductase (rxn01459_c0), EC 1.2.1.3
   H2O + NADP + 4-Aminobutanal → NADPH + 2 H+ + GABA  (cytosol)
   Genes: SAMA_RS14910 and SAMA_RS17870
   KEGG R01986

27. 4-aminobutanal:NAD+ 1-oxidoreductase (rxn01851_c0), EC 1.2.1.-, 1.2.1.19, 1.2.1.3
   H2O + NAD + 4-Aminobutanal → NADH + 2 H+ + GABA  (cytosol)
   Genes: SAMA_RS14910 and SAMA_RS17870
   KEGG R02549

28. rxn05126 (rxn05126_c0), EC 1.2.1.-
   H2O + NAD + gamma-glutamyl-gamma-butyraldehyde → NADH + 2 H+ + gamma-Glutamyl-GABA  (cytosol)
   Genes: SAMA_RS13875
   KEGG R07417

29. Urea-1-carboxylate amidohydrolase (rxn00002_c0), EC 3.5.1.54
   H2O + 3 H+ + Allophanate → 2 CO2 + 2 NH3  (cytosol)
   Genes: SAMA_RS00100 and SAMA_RS00105
   KEGG R00005

Genes: SAMA_RS07955, SAMA_RS15705, SAMA_RS08505, SAMA_RS13130, SAMA_RS01770, SAMA_RS17360, SAMA_RS07960, SAMA_RS13875, SAMA_RS13680, SAMA_RS14020, SAMA_RS10260, SAMA_RS15700, SAMA_RS08500, SAMA_RS01390, SAMA_RS12935, SAMA_RS08495, SAMA_RS15695, SAMA_RS01380, SAMA_RS08910, SAMA_RS14910, SAMA_RS17870, SAMA_RS06900, SAMA_RS13125, SAMA_RS01385, SAMA_RS00100, SAMA_RS00105, SAMA_RS01395